One subsystem of Model Exported from COBRA Toolbox (emilpaulitz/PCM), a genome-scale metabolic model of Arabidopsis thaliana: 113 reactions and 10 genes.

reaction | equation | compartment | EC | gene rule | PMID
t_CLT | gamma-L-Glutamyl-L-cysteine [chloroplast] → gamma-L-Glutamyl-L-cysteine [cytosol] | several | - | - | -
glycolate transporter | Glycolate [chloroplast] ⇌ Glycolate [cytosol] | several | - | - | -
glycerate transporter | Glycerate [chloroplast] ⇌ D-glycerate [cytosol] | several | - | - | -
t_MEX | Maltose [chloroplast] → Maltose [cytosol] | several | - | - | -
t_PPT | Orthophosphate [chloroplast] + Phosphoenolpyruvate [cytosol] ⇌ Orthophosphate [cytosol] + Phosphoenolpyruvate [chloroplast] | several | - | - | -
t_XPT_E4P | Orthophosphate [chloroplast] + D-Erythrose 4-phosphate [cytosol] → Orthophosphate [cytosol] + Erythrose 4-phosphate [chloroplast] | several | - | - | -
t_XPT_R5P | Orthophosphate [chloroplast] + D-Ribulose 5-phosphate [cytosol] → Orthophosphate [cytosol] + Ribulose 5-phosphate [chloroplast] | several | - | - | -
t_XPT_X5P | Orthophosphate [chloroplast] + D-Xylulose 5-phosphate [cytosol] → Orthophosphate [cytosol] + Xylulose 5-phosphate [chloroplast] | several | - | - | -
t_pGlcT | Glucose [chloroplast] → Glucose [cytosol] | several | - | - | -
AC diffusion | Acetate [cytosol] ⇌ Acetate [chloroplast] | several | - | - | -
Brittle1 protein transporter | Adenosine 5-monophosphate [chloroplast] → Adenosine 5-monophosphate [cytosol] | several | - | - | -
NAD transporter | Adenosine 5-monophosphate [chloroplast] + Nicotinamide adenine dinucleotide [cytosol] ⇌ Nicotinamide adenine dinucleotide [chloroplast] + Adenosine 5-monophosphate [cytosol] | several | - | - | -
Brittle1 protein transporter | Adenosine 5-diphosphate [chloroplast] → Adenosine 5-diphosphate [cytosol] | several | - | - | -
t_NTT | Adenosine 5-triphosphate [cytosol] + Adenosine 5-diphosphate [chloroplast] ⇌ Adenosine 5-triphosphate [chloroplast] + Adenosine 5-diphosphate [cytosol] | several | - | - | -
Brittle1 protein transporter | Adenosine 5-triphosphate [chloroplast] → Adenosine 5-triphosphate [cytosol] | several | - | - | -
Import Pi | 3 Adenosine 5-triphosphate [cytosol] + 3 H2O, water [cytosol] → 3 Adenosine 5-diphosphate [cytosol] + Orthophosphate [chloroplast] + 2 Orthophosphate [cytosol] + 3 H+, proton [chloroplast] | several | - | - | -
NAD transporter | Adenosine 5-diphosphate [chloroplast] + Nicotinamide adenine dinucleotide [cytosol] ⇌ Nicotinamide adenine dinucleotide [chloroplast] + Adenosine 5-diphosphate [cytosol] | several | - | - | -
transport, PC | H+, proton [cytosol] ⇌ H+, proton [chloroplast] | several | - | - | -
Tr_Pyr_H_hc | H+, proton [cytosol] + Pyruvate [cytosol] ⇌ Pyruvate [chloroplast] + H+, proton [chloroplast] | several | - | - | -
Tr_Pyr_Mal_hc | Pyruvate [chloroplast] + Malate [cytosol] ⇌ Malate [chloroplast] + Pyruvate [cytosol] | several | - | - | -
t_DiT1 | alpha-Ketoglutarate, 2-Oxoglutarate [cytosol] + Malate [chloroplast] → alpha-Ketoglutarate, 2-Oxoglutarate [chloroplast] + Malate [cytosol] | several | - | - | -
t_DiT2 | Glutamate [chloroplast] + Malate [cytosol] → Glutamate [cytosol] + Malate [chloroplast] | several | - | - | -
Glu importer | Glutamate [cytosol] → Glutamate [chloroplast] | several | - | - | -
t_DiT1b | Oxaloacetate [cytosol] + Malate [chloroplast] → Oxaloacetate [chloroplast] + Malate [cytosol] | several | - | - | -
Nucleotide transporter | Adenosine 5-triphosphate [cytosol] + Adenosine 5-diphosphate [chloroplast] + Orthophosphate [chloroplast] → Adenosine 5-triphosphate [chloroplast] + Adenosine 5-diphosphate [cytosol] + Orthophosphate [cytosol] | several | - | - | -
transport, CAs | N-Carbamoyl-L-aspartate [chloroplast] ⇌ N-Carbamoyl-L-aspartate [cytosol] | several | - | - | -
transport, CMP | Cytidine 5-monophosphate [chloroplast] ⇌ Cytidine 5-monophosphate [cytosol] | several | - | - | -
CO2 diffusion | CO2, carbon dioxide [cytosol] ⇌ CO2, carbon dioxide [chloroplast] | several | - | - | -
transport, Coenzyme-A | Coenzyme A [cytosol] ⇌ Coenzyme A [chloroplast] | several | - | - | -
transport, CTP | Cytidine triphosphate [cytosol] ⇌ Cytidine triphosphate [chloroplast] | several | - | - | -
Fum exporter | Fumarate [chloroplast] → Fumarate [cytosol] | several | - | - | -
transport, GDP | Guanosine diphosphate [cytosol] ⇌ Guanosine diphosphate [chloroplast] | several | - | - | -
G6P exporter | Orthophosphate [chloroplast] + beta-D-glucose 6-phosphate [cytosol] → Orthophosphate [cytosol] + beta-D-glucose 6-phosphate [chloroplast] | several | - | - | -
transport, GTP | Guanosine triphosphate [cytosol] ⇌ Guanosine triphosphate [chloroplast] | several | - | - | -
H2O diffusion | H2O, water [cytosol] ⇌ H2O, water [chloroplast] | several | - | - | -
H2S diffusion | Hydrosulfide [cytosol] ⇌ Hydrosulfide [chloroplast] | several | - | - | -
H-Cys exporter | Homocysteine [chloroplast] → Homocysteine [cytosol] | several | - | - | -
transport, MOB | 3-Methyl-2-oxobutanoate [chloroplast] ⇌ 3-Methyl-2-oxobutanoate [cytosol] | several | - | - | -
transport, NAR | Nicotinic acid ribonucleotide [chloroplast] ⇌ Nicotinic acid ribonucleotide [cytosol] | several | - | - | -
NAD transporter | Nicotinamide adenine dinucleotide [cytosol] ⇌ Nicotinamide adenine dinucleotide [chloroplast] | several | - | - | -
NO2 transporter | Nitrite [cytosol] → Nitrite [chloroplast] | several | - | - | -
O2 diffusion | O2, oxygen [cytosol] ⇌ O2, oxygen [chloroplast] | several | - | - | -
Phe exporter | Phenylalanine [chloroplast] → Phenylalanine [cytosol] | several | - | - | -
Polyol transporter 5 | D-Ribose [cytosol] → D-Ribose [chloroplast] | several | - | - | -
PRPP exporter | 5-Phosphoribosyl 1-pyrophosphate [chloroplast] → 5-Phosphoribosyl 1-pyrophosphate [cytosol] | several | - | - | -
Ser exporter | Serine [chloroplast] → Serine [cytosol] | several | - | - | -
SO4 diffusion | Sulfate [cytosol] ⇌ Sulfate [chloroplast] | several | - | - | -
TP/Pi translocator | Orthophosphate [cytosol] + Glyceraldehyde 3-phosphate [chloroplast] ⇌ Orthophosphate [chloroplast] + Glyceraldehyde 3-phosphate [cytosol] | several | - | - | -
TP/Pi translocator | Orthophosphate [cytosol] + Dihydroxyacetone phosphate [chloroplast] ⇌ Orthophosphate [chloroplast] + Dihydroxyacetone phosphate [cytosol] | several | - | - | -
transport, Uracil | H+, proton [cytosol] + Uracil [cytosol] → H+, proton [chloroplast] + Uracil [chloroplast] | several | - | NCS1 | -
transport, dAD | (R)-N6-dihydrolipoyl-L-lysyl-(protein) [cytosol] ⇌ (R)-N6-dihydrolipoyl-L-lysyl-(protein) [chloroplast] | several | - | - | -
transport, SA | Shikimate [chloroplast] ⇌ Shikimate [cytosol] | several | - | - | -
Lys exporter | Lysine [chloroplast] → Lysine [cytosol] | several | - | - | -
ABC Acyl Transporter D family member 2, chloroplastic | [FA0705] CoA 16:0 [Palmitoyl-CoA] [outerChloroplastEnvelopeMembrane] → [FA0705] CoA 16:0 [Palmitoyl-CoA] [cytosol] | several | - | ABCD2 | -
ABC Acyl Transporter D family member 2, chloroplastic | [FA0705] CoA 18:0 [Stearoyl-CoA] [outerChloroplastEnvelopeMembrane] → [FA0705] CoA 18:0 [Stearoyl-CoA] [cytosol] | several | - | ABCD2 | -
ABC Acyl Transporter D family member 2, chloroplastic | [FA0705] CoA 18:1(9Z) [Oleoyl-CoA] [outerChloroplastEnvelopeMembrane] → [FA0705] CoA 18:1(9Z) [Oleoyl-CoA] [cytosol] | several | - | ABCD2 | -
protein FATTY ACID EXPORT 1, chloroplastic | [FA0101] FA 16:0 [chloroplast] → [FA0101] FA 16:0 [outerChloroplastEnvelopeMembrane] | several | - | AT3G57280 | -
protein FATTY ACID EXPORT 1, chloroplastic | [FA0101] FA 18:0 [chloroplast] → [FA0101] FA 18:0 [outerChloroplastEnvelopeMembrane] | several | - | AT3G57280 | -
Protein FATTY ACID EXPORT 1, chloroplastic | [FA0101] FA 18:1(9Z) [chloroplast] → [FA0101] FA 18:1(9Z) [outerChloroplastEnvelopeMembrane] | several | - | AT3G57280 | -
transport, PC | [GP0101] PC(16:0/18:2(9Z,12Z)) [cytosol] ⇌ [GP0101] PC(16:0/18:2(9Z,12Z)) [outerChloroplastEnvelopeMembrane] | several | - | - | -
transport, PC | [GP0101] PC(18:1(9Z)_18:2(9Z,12Z)) [cytosol] ⇌ [GP0101] PC(18:1(9Z)_18:2(9Z,12Z)) [outerChloroplastEnvelopeMembrane] | several | - | - | -
transport, PC | [GP0101] PC(18:2(9Z,12Z)/18:2(9Z,12Z)) [cytosol] ⇌ [GP0101] PC(18:2(9Z,12Z)/18:2(9Z,12Z)) [outerChloroplastEnvelopeMembrane] | several | - | - | -
transport, PA | [GP1001] PA(16:0/18:2(9Z,12Z)), eukaryotic [outerChloroplastEnvelopeMembrane] → [GP1001] PA(16:0/18:2(9Z,12Z)), eukaryotic [chloroplastMembrane] | several | - | ABCI14 and AT1G27695 and ABCI13 and PDE320 and ABCI15 | -
transport, PA | [GP1001] PA(18:1(9Z)_18:2(9Z,12Z)) [outerChloroplastEnvelopeMembrane] → [GP1001] PA(18:1(9Z)_18:2(9Z,12Z)) [chloroplastMembrane] | several | - | ABCI14 and AT1G27695 and ABCI13 and PDE320 and ABCI15 | -
transport, PA | [GP1001] PA(18:2(9Z,12Z)/18:2(9Z,12Z)) [outerChloroplastEnvelopeMembrane] → [GP1001] PA(18:2(9Z,12Z)/18:2(9Z,12Z)) [chloroplastMembrane] | several | - | ABCI14 and AT1G27695 and ABCI13 and PDE320 and ABCI15 | -
fatty acid binding proteins | [FA0705] CoA 18:2(9Z,12Z) [Linoleoyl-CoA] [chloroplastMembrane] → [FA0705] CoA 18:2(9Z,12Z) [Linoleoyl-CoA] [cytosol] | several | - | ABCD2 | -
fatty acid binding proteins | [FA0705] CoA 18:3(9Z,12Z,15Z) [Linolenoyl-CoA] [chloroplastMembrane] → [FA0705] CoA 18:3(9Z,12Z,15Z) [Linolenoyl-CoA] [cytosol] | several | - | ABCD2 | -
transport, beta-GG | 3-beta-D-Galactosyl-sn-glycerol [chloroplast] ⇌ 3-beta-D-Galactosyl-sn-glycerol [cytosol] | several | - | - | -
transport, OPDA | [FA0201] FA 18:4;O [(15Z)-12-Oxophyto-10,15-dienoate] [chloroplastMembrane] ⇌ [FA0201] FA 18:4;O [(15Z)-12-Oxophyto-10,15-dienoate] [cytosol] | several | - | - | -
transport, tRNA | tRNA(Glu) [cytosol] ⇌ tRNA(Glu) [chloroplast] | several | - | - | -
Tr_THF | 5,6,7,8-Tetrahydrofolate [cytosol] ⇌ 5,6,7,8-Tetrahydrofolate [chloroplast] | several | - | - | -
adomet / adohcy exchange | S-Adenosylmethionine [chloroplast] + Adenosylhomocysteine [cytosol] ⇌ Adenosylhomocysteine [chloroplast] + S-Adenosylmethionine [cytosol] | several | - | SAMC1 | -
Ammonia transporter | Ammonia [cytosol] → Ammonia [chloroplast] | several | - | - | -
Xanthoxin transporter, precursor for ABA production | Xanthoxin [chloroplast] → Xanthoxin [cytosol] | several | - | - | -
p-ABA transporter, precursor for THF production | 4-Aminobenzoate; p-ABA [chloroplast] → 4-Aminobenzoate; p-ABA [cytosol] | several | - | - | -
trans-zeatin riboside transporter, precursor for zeatin/cytokininin production | trans-Zeatin riboside [chloroplast] → trans-Zeatin riboside [cytosol] | several | - | - | -
riboflavin transporter | Riboflavin [chloroplast] → Riboflavin [cytosol] | several | - | - | -
2-Oxoglutaramate transporter | 2-Oxoglutaramate [cytosol] → 2-Oxoglutaramate [chloroplast] | several | - | - | -
2-Oxosuccinamate transporter | 2-Oxosuccinamate [cytosol] → 2-Oxosuccinamate [chloroplast] | several | - | - | -
Transport of Deoxycytidine from rest of the cell | Deoxycytidine [cytosol] → Deoxycytidine [chloroplast] | several | - | - | -
Transport of dCMP from rest of the cell | dCMP [cytosol] → dCMP [chloroplast] | several | - | - | -
Sucrose transporter | Sucrose [cytosol] → Sucrose [chloroplast] | several | - | AT5G59250 | -
3-Aminopropanal transporter | 3-Aminopropanal [cytosol] → 3-Aminopropanal [chloroplast] | several | - | - | -
Transport of Lactoylglutathione to rest of the cell | (R)-S-Lactoylglutathione [chloroplast] → (R)-S-Lactoylglutathione [cytosol] | several | - | - | -
Transport of Methylglyoxal from rest of the cell | Methylglyoxal [cytosol] → Methylglyoxal [chloroplast] | several | - | - | -
Transport of alpha,alpha-Trehalose to rest of the cell | alpha,alpha-Trehalose [chloroplast] → alpha,alpha-Trehalose [cytosol] | several | - | - | -
Transport of GDP-L-fucose to rest of the cell | GDP-L-fucose [chloroplast] → GDP-L-fucose [cytosol] | several | - | - | -
Transport of Octanoic acid to rest of the cell | Octanoic acid [chloroplast] → Octanoic acid [cytosol] | several | - | - | -
Transport of Decanoic acid to rest of the cell | Decanoic acid [chloroplast] → Decanoic acid [cytosol] | several | - | - | -
Transport of Dodecanoic acid to rest of the cell | Dodecanoic acid [chloroplast] → Dodecanoic acid [cytosol] | several | - | - | -
Transport of Tetradecanoic acid to rest of the cell | Tetradecanoic acid [chloroplast] → Tetradecanoic acid [cytosol] | several | - | - | -
Transport of 9beta-Pimara-7,15-diene to rest of the cell | 9beta-Pimara-7,15-diene [chloroplast] → 9beta-Pimara-7,15-diene [cytosol] | several | - | - | -
Transport of Sandaracopimaradiene to rest of the cell | (+)-Sandaracopimaradiene [chloroplast] → (+)-Sandaracopimaradiene [cytosol] | several | - | - | -
Transport of ent-Isokaurene to rest of the cell | ent-Isokaurene [chloroplast] → ent-Isokaurene [cytosol] | several | - | - | -
Transport of primary fluorescent chlorophyll catabolite to rest of the cell | Primary fluorescent chlorophyll catabolite [chloroplast] → Primary fluorescent chlorophyll catabolite [cytosol] | several | - | - | -
Transport of ent-kaurene to rest of the cell | ent-Kaurene [chloroplast] → ent-Kaurene [cytosol] | several | - | - | -
Transport of alpha-Tocopherol to rest of the cell | alpha-Tocopherol [chloroplast] → alpha-Tocopherol [cytosol] | several | - | - | -
Transport of Pyridoxal phosphate; vitamin B6 from rest of the cell | Pyridoxal phosphate [cytosol] → Pyridoxal phosphate [chloroplast] | several | - | - | -
Diffusion of selenate (analogously to SO4) | Selenate [cytosol] ⇌ Selenate [chloroplast] | several | - | - | -
Transport of Selenohomocysteine | Selenohomocysteine [chloroplast] → Selenohomocysteine [cytosol] | several | - | - | -
Choline transporter | Choline [cytosol] → Choline [chloroplast] | several | - | - | -
transport of serotonin | Serotonin [cytosol] → Serotonin [chloroplast] | several | - | - | -
transport of 5-methoxytryptamine | 5-Methoxytryptamine [cytosol] → 5-Methoxytryptamine [chloroplast] | several | - | - | -
transport of tryptophan | L-Tryptophan [chloroplast] → L-Tryptophan [cytosol] | several | - | - | -
transport of N-Acetylserotonin | N-Acetylserotonin [chloroplast] → N-Acetylserotonin [cytosol] | several | - | - | -
transport of melatonin | Melatonin [chloroplast] → Melatonin [cytosol] | several | - | - | -
CO diffusion of the chloroplast | CO [chloroplast] → CO [cytosol] | several | - | - | -
Transport of Putrescine to rest of the cell | Putrescine [chloroplast] → Putrescine [cytosol] | several | - | - | -
Transport of Succinate to rest of the cell | Succinate [chloroplast] → Succinate [cytosol] | several | - | - | -
Transport of myo-Inositol to rest of the cell | myo-Inositol [chloroplast] → myo-Inositol [cytosol] | several | - | - | -
t TPT DAP | Orthophosphate [cytosol] + Dihydroxyacetone phosphate [chloroplast] + 3-Phosphoglycerate [cytosol] → Orthophosphate [chloroplast] + Dihydroxyacetone phosphate [cytosol] + 3-Phosphoglycerate [chloroplast] | several | - | - | -
TP/Pi translocator | Orthophosphate [cytosol] + 3-Phosphoglycerate [chloroplast] ⇌ Orthophosphate [chloroplast] + 3-Phosphoglycerate [cytosol] | several | - | - | -
t TPT G3P | Orthophosphate [cytosol] + Glyceraldehyde 3-phosphate [chloroplast] + 3-Phosphoglycerate [cytosol] → Orthophosphate [chloroplast] + Glyceraldehyde 3-phosphate [cytosol] + 3-Phosphoglycerate [chloroplast] | several | - | - | -

Subsystem: transport